Ether lipid metabolism in an organism that the file does not name
Subsystem of OptFlux repository model iSS884, a genome-scale metabolic model of an organism that the file does not name. It holds 2 reactions and 2 genes.

reaction | equation | compartment | EC | gene rule | PMID
Hydrolases | 1-(1-Alkenyl)-sn-glycero-3-phosphoethanolamine_C7H15NO6PR + H2O_H2O → 1-(1-Alkenyl)-sn-glycerol_C5H9O3R + Ethanolamine phosphate_C2H8NO4P | cytosol | - | PICST_67678 | -
Transferring nitrogenous groups | Choline_C5H14NO + O-1-Alk-1-enyl-2-acyl-sn-glycero-3-phosphoethanolamine_C8H14NO7PR2 ⇌ Plasmenylcholine_C11H21NO7PR2 + Ethanolamine_C2H7NO | cytosol | - | PICST_57121 | -

Genes: PICST_67678, PICST_57121